525284.18 (emmamglass/bacterialvaginosis_interactions): Sphingolipid metabolism
Organism: Gardnerella vaginalis ATCC 14019
6 reactions and 6 genes.
The model file names no subsystems; reactions are grouped by the subsystem or pathway that their identifiers have in BiGG, VMH, KEGG or MetaCyc, so a group may be only a fragment of its pathway.
Identifiers like lrs:PX52LOC_03356 are KEGG genes, often of other species, which seem to stand in for this genome's matching genes.

reaction | equation | compartment | EC | gene rule | PMID
rxn15402_c: R06099 | LacCer + H2O ⇌ alpha-D-Galactose + Glucocerebroside | cytosol | 3.2.1.23 | lrs:PX52LOC_03356 or gvg:HMPREF0421_20100 or bbp:BBPR_0482 or alus:STSP2_02529 | -
rxn06798_c: Sulfatide sulfohydrolase | Sulfatide + H2O ⇌ Cerebroside + Sulfate + H+ | cytosol | 3.1.6.1, 3.1.6.8 | vir:X953_15095 | -
rxn15443_c: Acylneuraminyl hydrolase | 5-acetamido-3,5-dideoxy-D-glycero-beta-D-galacto-non-2-ulopyranosonate + Cerebroside ⇌ GM4 + H2O | cytosol | 3.2.1.18 | gvg:HMPREF0421_20186 | -
rxn00948_c: Palmitoyl-CoA:L-serine C-palmitoyltransferase (decarboxylating) | L-Serine + H+ + Palmitoyl-CoA ⇌ 3-Dehydrosphinganine + CoA + CO2 | cytosol | 2.3.1.50 | - | -
rxn02134_c: Sphinganine:NADP+ 3-oxidoreductase | NADP + Sphinganine ⇌ NADPH + H+ + 3-Dehydrosphinganine | cytosol | 1.1.1.102 | - | -
rxn02133_c: ATP:sphinganine 1-phosphotransferase | Sphinganine + ATP ⇌ ADP + H+ + Sphinganine 1-phosphate | cytosol | 2.7.1.91 | - | -